Nitrogen metabolism in Escherichia coli KTE61
Subsystem of AGORA2 Escherichia coli KTE61, a genome-scale metabolic model of Escherichia coli KTE61, version 2.01. It holds 7 reactions and 6 genes.

1. carbamate hydro-lyase (CBMTHL), EC 4.2.1.104
   Cyanate + H2O => Carbamate  (cytosol)
   Genes: A1SU_RS20490 or WP_000616243.1
   MetaNetX MNXR17227

2. carbamate hydro-lyase (CBMTHL2), EC 4.2.1.104
   Carbamate + 2 H+ <=> CO2 + Ammonium  (cytosol)
   Genes: WP_000616243.1 or A1SU_RS20490
   MetaNetX MNXR81877

3. Cyanate C-N-lyase (CYNTCNL)
   Cyanate + H+ + Bicarbonate <=> Carbamate + CO2  (cytosol)
   Genes: WP_000616243.1 or A1SU_RS20490

4. NADH:hydroxylamine oxidoreductase (HAMNOR)
   H2O + NAD+ + Ammonium <=> 2 H+ + Hydroxylamine + NADH  (cytosol)
   Genes: WP_000458809.1 or A1SU_RS17890

5. nitric oxide dioxygenase (NODOx), EC 1.14.12.17
   NADH + 2 Nitric oxide + 2 O2 => H+ + NAD+ + 2 Nitrate  (cytosol)
   Genes: 1182668.3.2824_88.peg
   MetaNetX MNXR3849

6. nitric oxide dioxygenase (NODOy), EC 1.14.12.17
   NADPH + 2 Nitric oxide + 2 O2 => H+ + NADP+ + 2 Nitrate  (cytosol)
   Genes: 1182668.3.2824_88.peg
   MetaNetX MNXR3850

7. Ureidoglycolate hydrolase (UGLYCH), EC 3.5.3.19
   H2O + 2 H+ + (-)-Ureidoglycolate => CO2 + glyoxylate + 2 Ammonium  (cytosol)
   Genes: A1SU_RS19720
   MetaNetX MNXR84388

Genes: A1SU_RS20490, WP_000616243.1, WP_000458809.1, A1SU_RS17890, 1182668.3.2824_88.peg, A1SU_RS19720